# Cardiolipin Biosynthesis CL(15:0/18:0/i-18:0/23:0) (SMP0662371)

Organism: Rattus norvegicus
Category: Metabolite Pathway / Metabolic
Propagated by homology from SMP0221855

## Summary
Cardiolipin (CL) is an important component of the inner mitochondrial membrane where it constitutes about 20% of the total lipid composition. It is essential for the optimal function of numerous enzymes that are involved in mitochondrial energy metabolism (Wikipedia). Cardiolipin biosynthesis occurs mainly in the mitochondria, but there also exists an alternative synthesis route for CDP-diacylglycerol that takes place in the endoplasmic reticulum. This second route may supplement this pathway. All membrane-localized enzymes are coloured dark green in the image. First, dihydroxyacetone phosphate (or glycerone phosphate) from glycolysis is used by the cytosolic enzyme glycerol-3-phosphate dehydrogenase [NAD(+)] to synthesize sn-glycerol 3-phosphate. Second, the mitochondrial outer membrane enzyme glycerol-3-phosphate acyltransferase esterifies an acyl-group to the sn-1 position of sn-glycerol 3-phosphate to form 1-acyl-sn-glycerol 3-phosphate (lysophosphatidic acid or LPA). Third, the enzyme 1-acyl-sn-glycerol-3-phosphate acyltransferase converts LPA into phosphatidic acid (PA or 1,2-diacyl-sn-glycerol 3-phosphate) by esterifying an acyl-group to the sn-2 position of the glycerol backbone. PA is then transferred to the inner mitochondrial membrane to continue cardiolipin synthesis. Fourth, magnesium-dependent phosphatidate cytidylyltransferase catalyzes the conversion of PA into CDP-diacylglycerol. Fifth, CDP-diacylglycerol--glycerol-3-phosphate 3-phosphatidyltransferase synthesizes phosphatidylglycerophosphate (PGP). Sixth, phosphatidylglycerophosphatase and protein-tyrosine phosphatase dephosphorylates PGP to form phosphatidylglycerol (PG). Last, cardiolipin synthase catalyzes the synthesis of cardiolipin by transferring a phosphatidyl group from a second CDP-diacylglycerol to PG. It requires a divalent metal cation cofactor.

## References
PMID 15057822, PMID 22673903, PMID 15489334, PMID 15632090